One subsystem of AGORA2 Streptococcus agalactiae ZQ0910, a genome-scale metabolic model of Streptococcus agalactiae ZQ0910, version 2.01: 11 reactions and 11 genes.

reaction | equation | compartment | EC | gene rule | PMID
acetyl-CoA C-acyltransferase (butanoyl-CoA) (r) | Acetyl-CoA + Butanoyl-CoA <=> 3-Oxohexanoyl-CoA + CoA | cytosol | 2.3.1.16 | WY5_RS112980 or (WY5_RS112980 or WP_000796107.1) | -
acetyl-CoA C-acyltransferase (hexanoyl-CoA) (r) | Acetyl-CoA + Hexanoyl-CoA (n-C6:0CoA) <=> 3-Oxooctanoyl-CoA + CoA | cytosol | 2.3.1.16 | WY5_RS112980 | -
acetyl-CoA C-acyltransferase (octanoyl-CoA) (r) | Acetyl-CoA + Octanoyl-CoA (n-C8:0CoA) <=> 3-Oxodecanoyl-CoA + CoA | cytosol | 2.3.1.16 | WY5_RS112980 | -
acetyl-CoA C-acyltransferase (decanoyl-CoA) (r) | Acetyl-CoA + Decanoyl-CoA (n-C10:0CoA) <=> 3-Oxododecanoyl-CoA + CoA | cytosol | 2.3.1.16 | WY5_RS112980 | -
acetyl-CoA C-acyltransferase (dodecanoyl-CoA) (r) | Acetyl-CoA + Dodecanoyl-CoA (n-C12:0CoA) <=> 3-Oxotetradecanoyl-CoA + CoA | cytosol | 2.3.1.16 | WY5_RS112980 | -
acetyl-CoA C-acyltransferase (tetradecanoyl-CoA) (r) | Acetyl-CoA + Tetradecanoyl-CoA (n-C14:0CoA) <=> 3-oxopalmitoyl-CoA(4-) + CoA | cytosol | 2.3.1.16 | WY5_RS112980 | -
Acetyl Coenzyme A Acp Transacylase | acyl carrier protein + Acetyl-CoA <=> Acetyl-ACP + CoA | cytosol | 2.3.1.38 | (WY5_RS113755 or WY5_RS111355) and WY5_RS111380 | -
(3S)-3-Hydroxyacyl-CoA:NAD+ oxidoreductase | (S)-3-Hydroxyacyl-CoA + NAD+ <=> 3-Oxoacyl-CoA + H+ + NADH | cytosol | - | WY5_RS118090 | -
(S)-3-Hydroxybutanoyl-CoA:NADP+ oxidoreductase | 3-Hydroxybutanoyl-CoA + NADP+ <=> Acetoacetyl-CoA + 2 H+ + NADPH | cytosol | - | WP_000153116.1 or WY5_RS118090 | -
Malonyl Coenzyme A-Acp Transacylase | acyl carrier protein + Malonyl-CoA <=> CoA + Malonyl-[acyl-carrier protein] | cytosol | 2.3.1.85 | WY5_RS111365 or fabD [WP_001044779.1] | -
Palmitoyl-CoA:retinol O-acyltransferase | O2 + Palmitoyl-CoA (n-C16:0CoA) + All-trans-Retinol => Retinyl Palmitate + CoA + H2O | cytosol | - | WY5_RS115625 or WP_032455489.1 | -

Genes: WY5_RS112980, WP_000796107.1, WY5_RS113755, WY5_RS111355, WY5_RS111380, WY5_RS118090, WP_000153116.1, WY5_RS111365, fabD, WY5_RS115625, WP_032455489.1

Subsystem: Fatty acid oxidation